Listeria_monocytogenes_serotype_7_SLCC_2482 (opencobra/cobratoolbox): Glutamate metabolism
Organism: Listeria monocytogenes serotype 7
7 reactions and 9 genes.

- 2-Oxoglutarate + D-alanine <-> pyruvate + D-Glutamate in the cytosol. D-alanine transaminase (EC 2.6.1.21), encoded by 863767.5.peg.1683.
- D-Glutamate <-> L-glutamate(1-) in the cytosol. glutamate racemase (EC 5.1.1.3), encoded by 863767.5.peg.1286.
- ATP + L-glutamate(1-) + Ammonium -> proton + hydrogenphosphate + ADP + L-glutamine in the cytosol. glutamine synthetase (EC 6.3.1.2), encoded by 863767.5.peg.1355.
- Nicotinamide adenine dinucleotide phosphate + 2 L-glutamate(1-) <-> proton + Nicotinamide adenine dinucleotide phosphate - reduced + 2-Oxoglutarate + L-glutamine in the cytosol. L-Glutamate:NADP+ oxidoreductase (transaminating), encoded by 863767.5.peg.1797 and 863767.5.peg.1798.
- Water + Nicotinamide adenine dinucleotide phosphate + L-glutamate(1-) <-> proton + Nicotinamide adenine dinucleotide phosphate - reduced + 2-Oxoglutarate + Ammonium in the cytosol. glutamate dehydrogenase (NADP) (EC 1.4.1.13, 1.4.1.3, 1.4.1.4), encoded by 863767.5.peg.567.
- proton + Nicotinamide adenine dinucleotide phosphate - reduced + 2-Oxoglutarate + L-glutamine -> Nicotinamide adenine dinucleotide phosphate + 2 L-glutamate(1-) in the cytosol. glutamate synthase (NADPH) (EC 1.4.1.13), encoded by 863767.5.peg.1797 and 863767.5.peg.1798.
- proton + L-glutamate(1-) -> carbon dioxide + 4-Aminobutanoate in the cytosol. Glutamate Decarboxylase (EC 4.1.1.15), encoded by 863767.5.peg.451 or 863767.5.peg.2442 or 863767.5.peg.2371.

Genes: 863767.5.peg.1683, 863767.5.peg.1355, 863767.5.peg.451, 863767.5.peg.2442, 863767.5.peg.2371, 863767.5.peg.567, 863767.5.peg.1797, 863767.5.peg.1798, 863767.5.peg.1286